A KEGG organism pathway
Organism: Sphingobium cloacae (Prokaryotes > Bacteria > Alphaproteobacteria > Sphingobium)
Projected from a reference pathway through KEGG orthologs, so not all of it need apply to this organism.
Only part of this genome's gene assignments is listed here. (part 5 of 7)

Further reactions
3-Methylfumaryl-CoA <=> (3S)-Citramalyl-CoA. 3-Methylfumaryl-CoA + H2O <=> (3S)-Citramalyl-CoA (R09282, EC 4.2.1.153). Catalysed by 3-methylfumaryl-CoA hydratase: SCLO_1006490.
2-Hydroxy-2,4-pentadienoate <=> 4-Hydroxy-2-oxopentanoate. 2-Hydroxy-2,4-pentadienoate + H2O <=> 4-Hydroxy-2-oxopentanoate (R02601, EC 4.2.1.80). Catalysed by 2-keto-4-pentenoate hydratase: SCLO_1013990.
3-Oxo-OPC8-CoA <=> OPC6-CoA. OPC6-CoA + Acetyl-CoA <=> CoA + 3-Oxo-OPC8-CoA (R07891, EC 2.3.1.16). Catalysed by acetyl-CoA acyltransferase: SCLO_1006420.
3-Oxo-OPC6-CoA <=> OPC4-CoA. OPC4-CoA + Acetyl-CoA <=> CoA + 3-Oxo-OPC6-CoA (R07895, EC 2.3.1.16). Catalysed by acetyl-CoA acyltransferase: SCLO_1006420.
3-Oxo-OPC4-CoA <=> (+)-7-Isojasmonic acid CoA. (+)-7-Isojasmonic acid CoA + Acetyl-CoA <=> CoA + 3-Oxo-OPC4-CoA (R07899, EC 2.3.1.16). Catalysed by acetyl-CoA acyltransferase: SCLO_1006420.
2-Oxoglutarate <=> L-Glutamate. L-Glutamate + NADP+ + H2O <=> 2-Oxoglutarate + Ammonia + NADPH + H+ (R00248, EC 1.4.1.13, 1.4.1.4). Catalysed by glutamate dehydrogenase (NADP+): SCLO_1025320; glutamate synthase (NADPH) large chain: SCLO_1019120; glutamate synthase (NADPH) small chain: SCLO_1019100.
5'-Methylthioadenosine <=> 5-Methylthio-D-ribose. 5'-Methylthioadenosine + H2O <=> Adenine + 5-Methylthio-D-ribose (R01401, EC 3.2.2.9). Catalysed by adenosylhomocysteine nucleosidase: SCLO_1015860.
5'-Methylthioadenosine <=> S-Methyl-5-thio-D-ribose 1-phosphate. 5'-Methylthioadenosine + Orthophosphate <=> Adenine + S-Methyl-5-thio-D-ribose 1-phosphate (R01402, EC 2.4.2.28). Catalysed by purine-nucleoside/S-methyl-5'-thioadenosine phosphorylase / adenosine deaminase: SCLO_1025810.
15-cis-Phytoene <=> all-trans-Phytofluene. 15-cis-Phytoene + Acceptor <=> all-trans-Phytofluene + Reduced acceptor (R09692, EC 1.3.99.28, 1.3.99.29, 1.3.99.31). Catalysed by phytoene desaturase: SCLO_1020180.
all-trans-Phytofluene <=> all-trans-zeta-Carotene. all-trans-Phytofluene + Acceptor <=> all-trans-zeta-Carotene + Reduced acceptor (R04787, EC 1.3.99.28, 1.3.99.29, 1.3.99.31). Catalysed by phytoene desaturase: SCLO_1020180.
all-trans-zeta-Carotene <=> all-trans-Neurosporene. all-trans-zeta-Carotene + Reduced acceptor + Oxygen <=> all-trans-Neurosporene + 2 H2O + Acceptor (R04798, EC 1.3.99.26, 1.3.99.28, 1.3.99.31). Catalysed by phytoene desaturase: SCLO_1020180.
all-trans-Neurosporene <=> Lycopene. all-trans-Neurosporene + Reduced acceptor + Oxygen <=> Lycopene + Acceptor + 2 H2O (R04800, EC 1.3.99.26, 1.3.99.31). Catalysed by phytoene desaturase: SCLO_1020180.
trans-Anhydromevalonate 5-phosphate <=> Isopentenyl phosphate. trans-Anhydromevalonate 5-phosphate <=> Isopentenyl phosphate + CO2 (R12895, EC 4.1.1.126). Catalysed by flavin prenyltransferase: SCLO_1031400.
5-Oxopentanoate <=> Glutarate. 5-Oxopentanoate + NAD+ + H2O <=> Glutarate + NADH + H+ (R02401, EC 1.2.1.20). Catalysed by succinate-semialdehyde dehydrogenase / glutarate-semialdehyde dehydrogenase: SCLO_1013870, SCLO_1021550.
Glutaryl-CoA <=> Crotonoyl-CoA. Glutaryl-CoA + Electron-transferring flavoprotein <=> Crotonoyl-CoA + Reduced electron-transferring flavoprotein + CO2 (R02488, EC 1.3.8.6). Catalysed by glutaryl-CoA dehydrogenase: SCLO_1005740.
Hydrogenobyrinate a,c diamide <=> Cob(II)yrinate a,c diamide. Hydrogenobyrinate a,c diamide + Cobalt ion + ATP + H2O <=> Cob(II)yrinate a,c diamide + Orthophosphate + ADP + H+ (R05227, EC 6.6.1.2). Catalysed by cobaltochelatase CobN: SCLO_1025340, SCLO_1028760; cobaltochelatase CobS: SCLO_1032400; cobaltochelatase CobT: SCLO_1032370.
Hydroxypyruvate <=> D-Glycerate. D-Glycerate + NAD+ <=> Hydroxypyruvate + NADH + H+ (R01388, EC 1.1.1.26). Catalysed by glyoxylate reductase: SCLO_1008280.
KDO2-lipid IVA <=> Lauroyl-KDO2-lipid IV(A). Dodecanoyl-[acyl-carrier protein] + KDO2-lipid IVA <=> Lauroyl-KDO2-lipid IV(A) + Acyl-carrier protein (R05146, EC 2.3.1.241). Catalysed by Kdo2-lipid IVA lauroyltransferase/acyltransferase: SCLO_1007430.
2-Phosphoglycolate <=> Glycolate. 2-Phosphoglycolate + H2O <=> Glycolate + Orthophosphate (R01334, EC 3.1.3.18). Catalysed by phosphoglycolate phosphatase: SCLO_1014450, SCLO_1020220.
D-Glycerate <=> 3-Phospho-D-glycerate. ATP + D-Glycerate <=> ADP + 3-Phospho-D-glycerate (R01514, EC 2.7.1.31). Catalysed by D-glycerate 3-kinase: SCLO_1010710.
Demethylmenaquinol <=> Menaquinol. Demethylmenaquinol + S-Adenosyl-L-methionine <=> Menaquinol + S-Adenosyl-L-homocysteine (R09736, EC 2.1.1.163). Catalysed by demethylmenaquinone methyltransferase / 2-methoxy-6-polyprenyl-1,4-benzoquinol methylase: SCLO_1032920.
trans-Cinnamate <=> cis-3-(3-Carboxyethenyl)-3,5-cyclohexadiene-1,2-diol. trans-Cinnamate + Oxygen + NADH + H+ <=> cis-3-(3-Carboxyethenyl)-3,5-cyclohexadiene-1,2-diol + NAD+ (R06783, EC 1.14.12.19). Catalysed by 3-phenylpropionate/trans-cinnamate dioxygenase ferredoxin reductase component: SCLO_1012290.
trans-3-Hydroxycinnamate <=> trans-2,3-Dihydroxycinnamate. trans-3-Hydroxycinnamate + Oxygen + NADH + H+ <=> trans-2,3-Dihydroxycinnamate + H2O + NAD+ (R06787, EC 1.14.13.127). Catalysed by 3-(3-hydroxy-phenyl)propionate hydroxylase: opdA (SCLO_3000700), nmoA (SCLO_4000240).
5-Carboxy-2-pentenoyl-CoA <=> (3S)-3-Hydroxyadipyl-CoA. 5-Carboxy-2-pentenoyl-CoA + H2O <=> (3S)-3-Hydroxyadipyl-CoA (R06942, EC 4.2.1.17). Catalysed by enoyl-CoA hydratase: SCLO_1012530; 3-hydroxyacyl-CoA dehydrogenase / enoyl-CoA hydratase / 3-hydroxybutyryl-CoA epimerase: SCLO_1012600.
(3S)-3-Hydroxyadipyl-CoA <=> 3-Oxoadipyl-CoA. (3S)-3-Hydroxyadipyl-CoA + NAD+ <=> 3-Oxoadipyl-CoA + NADH + H+ (R06941, EC 1.1.1.157, 1.1.1.35). Catalysed by 3-hydroxyacyl-CoA dehydrogenase: SCLO_2000770; 3-hydroxybutyryl-CoA dehydrogenase: SCLO_2000770, SCLO_1019870; 3-hydroxyacyl-CoA dehydrogenase / enoyl-CoA hydratase / 3-hydroxybutyryl-CoA epimerase: SCLO_1012600.
3-Oxoadipyl-CoA <=> Succinyl-CoA. Succinyl-CoA + Acetyl-CoA <=> CoA + 3-Oxoadipyl-CoA (R00829, EC 2.3.1.16). Catalysed by acetyl-CoA acyltransferase: SCLO_1006420.
Coproporphyrin III <=> Fe-coproporphyrin III. Fe-coproporphyrin III + 2 H+ <=> Coproporphyrin III + Fe2+ (R11329, EC 4.99.1.9). Catalysed by protoporphyrin/coproporphyrin ferrochelatase: SCLO_1031430.
Oxaloacetate <=> L-Aspartate. L-Aspartate + 2-Oxoglutarate <=> Oxaloacetate + L-Glutamate (R00355, EC 2.6.1.1). Catalysed by aspartate aminotransferase: SCLO_1000460, SCLO_1032840.
Glycine <=> 5-Aminolevulinate. Succinyl-CoA + Glycine <=> 5-Aminolevulinate + CoA + CO2 (R00830, EC 2.3.1.37). Catalysed by 5-aminolevulinate synthase: SCLO_1009350.
Indoleglycerol phosphate <=> Indole. Indoleglycerol phosphate <=> Indole + D-Glyceraldehyde 3-phosphate (R02340, EC 4.2.1.20). Catalysed by tryptophan synthase alpha chain: SCLO_1007460; tryptophan synthase beta chain: SCLO_1007450.
Nitric oxide <=> Nitrous oxide. 2 Nitric oxide + 2 Ferrocytochrome c + 2 H+ <=> Nitrous oxide + 2 Ferricytochrome c + H2O (R00294, EC 1.7.2.5). Catalysed by nitric oxide reductase subunit B: SCLO_1002150.
Acetate <=> Acetyl-CoA. ATP + Acetate + CoA <=> AMP + Diphosphate + Acetyl-CoA (R00235, EC 6.2.1.1). Catalysed by acetyl-CoA synthetase: SCLO_1019620.
L-Gulonate <=> L-Gulono-1,4-lactone. L-Gulono-1,4-lactone + H2O <=> L-Gulonate (R02933, EC 3.1.1.17). Catalysed by gluconolactonase: SCLO_1000150, SCLO_1006260.
5,10-Methylenetetrahydrofolate <=> 5-Methyltetrahydrofolate. 5-Methyltetrahydrofolate + NAD+ <=> 5,10-Methylenetetrahydrofolate + NADH + H+ (R07168, EC 1.5.1.54). Catalysed by methylenetetrahydrofolate reductase (NADH): SCLO_1015120.
2-trans,6-trans-Farnesal <=> Farnesoic acid. 2-trans,6-trans-Farnesal + NAD+ + H2O <=> Farnesoic acid + NADH + H+ (R08146, EC 1.2.1.3). Catalysed by aldehyde dehydrogenase (NAD+): SCLO_1005420, SCLO_1006760, SCLO_1015380, hqdC (SCLO_6000310).
L-Threonine <=> 2-Oxobutanoate. L-Threonine <=> 2-Oxobutanoate + Ammonia (R00996, EC 4.3.1.19). Catalysed by threonine dehydratase: SCLO_1010190.
S-Adenosyl-L-homocysteine <=> S-Ribosyl-L-homocysteine. S-Adenosyl-L-homocysteine + H2O <=> S-Ribosyl-L-homocysteine + Adenine (R00194, EC 3.2.2.9). Catalysed by adenosylhomocysteine nucleosidase: SCLO_1015860.
Ammonia <=> L-Glutamine. ATP + L-Glutamate + Ammonia <=> ADP + Orthophosphate + L-Glutamine (R00253, EC 6.3.1.2). Catalysed by glutamine synthetase: SCLO_1005150.
(2R)-3-Sulfolactate <=> 3-Sulfopyruvate. (2R)-3-Sulfolactate + NAD+ <=> 3-Sulfopyruvate + NADH + H+ (R07136, EC 1.1.1.37). Catalysed by malate dehydrogenase: SCLO_1014500.
3-Oxopropanoate <=> Acetyl-CoA. 3-Oxopropanoate + CoA + NAD+ <=> Acetyl-CoA + CO2 + NADH + H+ (R00705, EC 1.2.1.18, 1.2.1.27). Catalysed by malonate-semialdehyde dehydrogenase (acetylating) / methylmalonate-semialdehyde dehydrogenase: SCLO_1031500.
3-Oxopropanoate <=> Acetyl-CoA. 3-Oxopropanoate + CoA + NADP+ <=> Acetyl-CoA + CO2 + NADPH + H+ (R00706, EC 1.2.1.18). Catalysed by malonate-semialdehyde dehydrogenase (acetylating) / methylmalonate-semialdehyde dehydrogenase: SCLO_1031500.
O-Phospho-L-homoserine <=> L-Threonine. O-Phospho-L-homoserine + H2O <=> L-Threonine + Orthophosphate (R01466, EC 4.2.3.1). Catalysed by threonine synthase: SCLO_1020310.
Palmitoyl-CoA <=> 3-Dehydrosphinganine. Palmitoyl-CoA + L-Serine <=> 3-Dehydrosphinganine + CoA + CO2 (R01281, EC 2.3.1.50). Catalysed by serine palmitoyltransferase: SCLO_1029560.
Acetoacetate <=> (R)-3-Hydroxybutanoate. (R)-3-Hydroxybutanoate + NAD+ <=> Acetoacetate + NADH + H+ (R01361, EC 1.1.1.30). Catalysed by 3-hydroxybutyrate dehydrogenase: SCLO_1027740.
UDP-glucose <=> Amylose. UDP-glucose + Amylose <=> UDP + Amylose (R00292, EC 2.4.1.11). Catalysed by glycogen synthase: SCLO_1016980.
L-Serine <=> Pyruvate. L-Serine <=> Pyruvate + Ammonia (R00220, EC 4.3.1.19). Catalysed by threonine dehydratase: SCLO_1010190.
3-Aminopropanal <=> beta-Alanine. 3-Aminopropanal + NAD+ + H2O <=> beta-Alanine + NADH + H+ (R00904, EC 1.2.1.3). Catalysed by aldehyde dehydrogenase (NAD+): SCLO_1005420, SCLO_1006760, SCLO_1015380, hqdC.
8-Amino-7-(carboxyamino)nonanoate <=> Dethiobiotin. 8-Amino-7-(carboxyamino)nonanoate + ATP <=> Dethiobiotin + ADP + Orthophosphate (R12934, EC 6.3.3.3). Catalysed by dethiobiotin synthetase: SCLO_1020740.
D-Glucose 1-phosphate <=> CDP-glucose. CTP + D-Glucose 1-phosphate <=> Diphosphate + CDP-glucose (R00956, EC 2.7.7.33). Catalysed by glucose-1-phosphate cytidylyltransferase: SCLO_1019280.
L-Histidine <=> Hercynine. L-Histidine + 3 S-Adenosyl-L-methionine + H+ <=> Hercynine + 3 S-Adenosyl-L-homocysteine (R01169, EC 2.1.1.44). Catalysed by L-histidine Nalpha-methyltransferase: SCLO_1022600.
Glycolipid 4 <=> Glycolipid 5. UDP-alpha-D-galactofuranose + Glycolipid 4 <=> UDP + Glycolipid 5 (R12080, EC 2.4.1.288). Catalysed by galactofuranosylgalactofuranosylrhamnosyl-N-acetylglucosaminyl-diphospho-decaprenol beta-1,5/1,6-galactofuranosyltransferase: SCLO_1028110, SCLO_1028180.
1D-myo-Inositol 3-phosphate <=> myo-Inositol. 1D-myo-Inositol 3-phosphate + H2O <=> myo-Inositol + Orthophosphate (R01187, EC 3.1.3.25). Catalysed by myo-inositol-1(or 4)-monophosphatase: SCLO_1011650, SCLO_1025900, SCLO_1026770, SCLO_1028130.
N4-Acetylaminobutanal <=> 4-Acetamidobutanoate. N4-Acetylaminobutanal + NAD+ + H2O <=> 4-Acetamidobutanoate + NADH + H+ (R05050, EC 1.2.1.3). Catalysed by aldehyde dehydrogenase (NAD+): SCLO_1005420, SCLO_1006760, SCLO_1015380, hqdC.
1-Acyl-sn-glycerol 3-phosphate <=> Phosphatidate. Phosphatidate + CoA <=> 1-Acyl-sn-glycerol 3-phosphate + Acyl-CoA (R02241, EC 2.3.1.51). Catalysed by 1-acyl-sn-glycerol-3-phosphate acyltransferase: SCLO_1021390.
2,5-Dioxopentanoate <=> 2-Oxoglutarate. 2,5-Dioxopentanoate + NADP+ + H2O <=> 2-Oxoglutarate + NADPH + H+ (R00264, EC 1.2.1.3). Catalysed by aldehyde dehydrogenase (NAD+): SCLO_1005420, SCLO_1006760, SCLO_1015380, hqdC.
(S)-1-Pyrroline-5-carboxylate <=> L-Proline. L-Proline + NAD+ <=> (S)-1-Pyrroline-5-carboxylate + NADH + H+ (R01248, EC 1.5.1.2). Catalysed by pyrroline-5-carboxylate reductase: SCLO_1030460.
3-(Methylthio)propanoyl-CoA <=> 3-(Methylthio)acryloyl-CoA. 3-(Methylthio)propanoyl-CoA + Acceptor <=> 3-(Methylthio)acryloyl-CoA + Reduced acceptor (R11130, EC 1.3.99.41). Catalysed by 3-(methylsulfanyl)propanoyl-CoA dehydrogenase: SCLO_1031130.
Prephenate <=> Phenylpyruvate. Prephenate <=> Phenylpyruvate + H2O + CO2 (R01373, EC 4.2.1.51). Catalysed by prephenate dehydratase: SCLO_1018240.
Phenylpyruvate <=> L-Phenylalanine. L-Phenylalanine + 2-Oxoglutarate <=> Phenylpyruvate + L-Glutamate (R00694, EC 2.6.1.1, 2.6.1.9). Catalysed by aspartate aminotransferase: SCLO_1000460, SCLO_1032840; histidinol-phosphate aminotransferase: SCLO_1021370.
Prephenate <=> 3-(4-Hydroxyphenyl)pyruvate. Prephenate + NAD+ <=> 3-(4-Hydroxyphenyl)pyruvate + CO2 + NADH + H+ (R01728, EC 1.3.1.12). Catalysed by cyclohexadieny/prephenate dehydrogenase: SCLO_1021380.
Succinate semialdehyde <=> Succinate. Succinate semialdehyde + NAD+ + H2O <=> Succinate + NADH + H+ (R00713, EC 1.2.1.16). Catalysed by succinate-semialdehyde dehydrogenase / glutarate-semialdehyde dehydrogenase: SCLO_1013870, SCLO_1021550.
Succinate semialdehyde <=> Succinate. Succinate semialdehyde + NADP+ + H2O <=> Succinate + NADPH + H+ (R00714, EC 1.2.1.16, 1.2.1.79). Catalysed by succinate-semialdehyde dehydrogenase / glutarate-semialdehyde dehydrogenase: SCLO_1013870, SCLO_1021550.
L-Arogenate <=> L-Tyrosine. L-Arogenate + NAD+ <=> L-Tyrosine + CO2 + NADH + H+ (R00732, EC 1.3.1.43). Catalysed by cyclohexadieny/prephenate dehydrogenase: SCLO_1021380.
L-Arogenate <=> L-Phenylalanine. L-Arogenate <=> L-Phenylalanine + H2O + CO2 (R00691, EC 4.2.1.51). Catalysed by prephenate dehydratase: SCLO_1018240.
UDP-glucuronate <=> UDP-D-xylose. UDP-glucuronate <=> UDP-D-xylose + CO2 (R01384, EC 4.1.1.35). Catalysed by UDP-glucuronate decarboxylase: SCLO_1019360.
D-Glucose 1-phosphate <=> D-Glucose 6-phosphate (R08639, EC 5.4.2.2). Catalysed by phosphoglucomutase: SCLO_1002370.
D-Arginine <=> 5-Guanidino-2-oxopentanoate. D-Arginine + Acceptor + H2O <=> 5-Guanidino-2-oxopentanoate + Ammonia + Reduced acceptor (R11018, EC 1.4.99.6). Catalysed by D-arginine dehydrogenase: SCLO_1029110.
Hexadecanoic acid <=> Palmitoyl-CoA. ATP + Hexadecanoic acid + CoA <=> AMP + Palmitoyl-CoA + Diphosphate (R01280, EC 6.2.1.3). Catalysed by long-chain-fatty-acid---CoA ligase: SCLO_1006310, SCLO_1025890, SCLO_1026590, SCLO_1032070.
Ubiquinone + NADH + H+ => Ubiquinol + NAD+. Ubiquinone + NADH + H+ + 4 H+ <=> Ubiquinol + NAD+ + 4 H+ (R11945, EC 7.1.1.2). Catalysed by NADH-quinone oxidoreductase subunit A: SCLO_1011640; NADH-quinone oxidoreductase subunit B: SCLO_1011630; NADH-quinone oxidoreductase subunit C: SCLO_1011620; NADH-quinone oxidoreductase subunit D: SCLO_1011610; NADH-quinone oxidoreductase subunit E: SCLO_1011600; NADH-quinone oxidoreductase subunit F: SCLO_1011590; NADH-quinone oxidoreductase subunit G: SCLO_1011580; NADH-quinone oxidoreductase subunit H: SCLO_1011570; NADH-quinone oxidoreductase subunit I: SCLO_1011560; NADH-quinone oxidoreductase subunit J: SCLO_1011550; NADH-quinone oxidoreductase subunit K: SCLO_1011540; NADH-quinone oxidoreductase subunit L: SCLO_1011530; NADH-quinone oxidoreductase subunit M: SCLO_1011520; NADH-quinone oxidoreductase subunit N: SCLO_1011510.
D-Ribose 5-phosphate <=> 5-Phospho-alpha-D-ribose 1-diphosphate. ATP + D-Ribose 5-phosphate <=> AMP + 5-Phospho-alpha-D-ribose 1-diphosphate (R01049, EC 2.7.6.1). Catalysed by ribose-phosphate pyrophosphokinase: SCLO_1003880, SCLO_1021000, SCLO_2001380.
2-Oxoadipate <=> Glutaryl-CoA. 2-Oxoadipate + CoA + NAD+ <=> Glutaryl-CoA + CO2 + NADH + H+ (R01933, EC 1.2.1.-). Catalysed by dihydrolipoyl dehydrogenase: SCLO_1007850, SCLO_1014460; 2-oxoglutarate dehydrogenase E2 component (dihydrolipoamide succinyltransferase): SCLO_1014470.
Malonyl-[acyl-carrier protein] + Hexadecanoyl-[acp] <=> 3-Oxostearoyl-[acp]. Hexadecanoyl-[acp] + Malonyl-[acyl-carrier protein] <=> 3-Oxostearoyl-[acp] + Acyl-carrier protein + CO2 (R07762, EC 2.3.1.179). Catalysed by 3-oxoacyl-[acyl-carrier-protein] synthase II: SCLO_1012320.
3-Oxostearoyl-[acp] <=> (3R)-3-Hydroxyoctadecanoyl-[acyl-carrier protein]. 3-Oxostearoyl-[acp] + NADPH + H+ <=> (3R)-3-Hydroxyoctadecanoyl-[acyl-carrier protein] + NADP+ (R07763, EC 1.1.1.100). Catalysed by 3-oxoacyl-[acyl-carrier protein] reductase: SCLO_1006340, SCLO_1012340.
(3R)-3-Hydroxyoctadecanoyl-[acyl-carrier protein] <=> (2E)-Octadecenoyl-[acp]. (3R)-3-Hydroxyoctadecanoyl-[acyl-carrier protein] <=> (2E)-Octadecenoyl-[acp] + H2O (R07764, EC 2.3.1.-, 4.2.1.-). Catalysed by 3-hydroxyacyl-[acyl-carrier-protein] dehydratase: SCLO_1027930.
(2E)-Octadecenoyl-[acp] <=> Octadecanoyl-[acyl-carrier protein]. (2E)-Octadecenoyl-[acp] + NADH + H+ <=> Octadecanoyl-[acyl-carrier protein] + NAD+ (R07765, EC 1.3.1.9). Catalysed by enoyl-[acyl-carrier protein] reductase I: SCLO_1001430, SCLO_1002110, SCLO_1029940, SCLO_2001280; enoyl-[acyl-carrier protein] reductase II: SCLO_1015020.
Retinol <=> Retinal. Retinol + NAD+ <=> Retinal + NADH + H+ (R02124, EC 1.1.1.1). Catalysed by S-(hydroxymethyl)glutathione dehydrogenase / alcohol dehydrogenase: SCLO_1021540, SCLO_1030160, SCLO_3000690, SCLO_4000230; alcohol dehydrogenase, propanol-preferring: SCLO_2000520.
CoA <=> Acyl-carrier protein. CoA + Apo-[acyl-carrier protein] <=> Adenosine 3',5'-bisphosphate + Acyl-carrier protein (R01625, EC 2.7.8.7). Catalysed by holo-[acyl-carrier protein] synthase: SCLO_1020400.
Pantetheine 4'-phosphate <=> Dephospho-CoA. Dephospho-CoA + H2O <=> Pantetheine 4'-phosphate + AMP (R03036, EC 3.6.1.9). Catalysed by nucleoside triphosphate diphosphatase: SCLO_1006710.
Acetoacetyl-CoA <=> Acetoacetate. Succinyl-CoA + Acetoacetate <=> Succinate + Acetoacetyl-CoA (R00410, EC 2.8.3.5). Catalysed by 3-oxoacid CoA-transferase subunit A: SCLO_1028000, SCLO_6000250; 3-oxoacid CoA-transferase subunit B: SCLO_1028010, SCLO_6000240.
Acetoacetyl-CoA <=> (S)-3-Hydroxybutanoyl-CoA. (S)-3-Hydroxybutanoyl-CoA + NADP+ <=> Acetoacetyl-CoA + NADPH + H+ (R01976, EC 1.1.1.157). Catalysed by 3-hydroxybutyryl-CoA dehydrogenase: SCLO_2000770, SCLO_1019870.
(S)-3-Hydroxybutanoyl-CoA <=> (R)-3-Hydroxybutanoyl-CoA (R03276, EC 5.1.2.3). Catalysed by 3-hydroxyacyl-CoA dehydrogenase / enoyl-CoA hydratase / 3-hydroxybutyryl-CoA epimerase: SCLO_1012600.
(R)-3-Hydroxybutanoyl-CoA <=> Poly-beta-hydroxybutyrate. n (R)-3-Hydroxybutanoyl-CoA <=> Poly-beta-hydroxybutyrate + n CoA (R04254, EC 2.3.1.304). Catalysed by poly[(R)-3-hydroxyalkanoate] polymerase subunit PhaC: SCLO_1001460, SCLO_1002140, SCLO_1004480, SCLO_1009130, SCLO_1017630, SCLO_2001250.
Poly-beta-hydroxybutyrate <=> (R)-3-((R)-3-Hydroxybutanoyloxy)butanoate. Poly-beta-hydroxybutyrate + H2O <=> Poly[(R)-3-hydroxybutanoate]x + (R)-3-((R)-3-Hydroxybutanoyloxy)butanoate (R05118, EC 3.1.1.75). Catalysed by poly(3-hydroxybutyrate) depolymerase: SCLO_1008230.
Propanoyl-CoA <=> Propanoyl phosphate. Propanoyl-CoA + Orthophosphate <=> Propanoyl phosphate + CoA (R00921, EC 2.3.1.8). Catalysed by phosphate acetyltransferase: SCLO_1001450, SCLO_1002130, SCLO_1004470, SCLO_2001260.
Propanoyl-CoA <=> 2-Methylacetoacetyl-CoA. Propanoyl-CoA + Acetyl-CoA <=> CoA + 2-Methylacetoacetyl-CoA (R00927, EC 2.3.1.16). Catalysed by acetyl-CoA acyltransferase: SCLO_1006420.
Propanoyl-CoA <=> Enzyme N6-(S-propyldihydrolipoyl)lysine. Propanoyl-CoA + Enzyme N6-(dihydrolipoyl)lysine <=> CoA + Enzyme N6-(S-propyldihydrolipoyl)lysine (R10998, EC 2.3.1.168). Catalysed by 2-oxoisovalerate dehydrogenase E2 component (dihydrolipoyl transacylase): SCLO_1013070.
2-Chloro-3-oxoadipate <=> 2,5-Dichloro-4-oxohex-2-enedioate. 2,5-Dichloro-4-oxohex-2-enedioate + 2 NADH + 2 H+ <=> 2-Chloro-3-oxoadipate + Hydrochloric acid + 2 NAD+ (R06848, EC 1.3.1.32). Catalysed by maleylacetate reductase: SCLO_5000170, hqdD (SCLO_6000320).
2,5-Dichloro-4-oxohex-2-enedioate <=> 2,5-Dichloro-carboxymethylenebut-2-en-4-olide. 2,5-Dichloro-carboxymethylenebut-2-en-4-olide + H2O <=> 2,5-Dichloro-4-oxohex-2-enedioate (R06835, EC 3.1.1.45). Catalysed by carboxymethylenebutenolidase: SCLO_1016770, SCLO_1021790.
L-Glutamate <=> L-Glutamine. L-Glutamine + H2O <=> L-Glutamate + Ammonia (R00256, EC 3.5.1.2, 6.3.5.5). Catalysed by carbamoyl-phosphate synthase large subunit: SCLO_1011200; carbamoyl-phosphate synthase small subunit: SCLO_1011220; phosphoribosylformylglycinamidine synthase subunit PurQ / glutaminase: SCLO_1008090.
L-Glutamate <=> D-Glutamate (R00260, EC 5.1.1.3). Catalysed by glutamate racemase: SCLO_1009340.
2-Oxoglutarate <=> L-Glutamate. 2 L-Glutamate + NADP+ <=> L-Glutamine + 2-Oxoglutarate + NADPH + H+ (R00114, EC 1.4.1.13). Catalysed by glutamate synthase (NADPH) large chain: SCLO_1019120; glutamate synthase (NADPH) small chain: SCLO_1019100.
L-Glutamate <=> (S)-1-Pyrroline-5-carboxylate. (S)-1-Pyrroline-5-carboxylate + NAD+ + 2 H2O <=> L-Glutamate + NADH + H+ (R00707, EC 1.2.1.88). Catalysed by RHH-type transcriptional regulator, proline utilization regulon repressor / proline dehydrogenase / delta 1-pyrroline-5-carboxylate dehydrogenase: SCLO_1013120.
2-Oxoglutarate <=> L-Glutamate. L-Glutamate + NAD+ + H2O <=> 2-Oxoglutarate + Ammonia + NADH + H+ (R00243, EC 1.4.1.2). Catalysed by glutamate dehydrogenase: SCLO_1030230.
(4R)-4-Hydroxy-2-oxoglutarate <=> L-erythro-4-Hydroxyglutamate. L-erythro-4-Hydroxyglutamate + 2-Oxoglutarate <=> (4R)-4-Hydroxy-2-oxoglutarate + L-Glutamate (R05052, EC 2.6.1.1). Catalysed by aspartate aminotransferase: SCLO_1000460, SCLO_1032840.
L-erythro-4-Hydroxyglutamate <=> L-1-Pyrroline-3-hydroxy-5-carboxylate. L-1-Pyrroline-3-hydroxy-5-carboxylate + NAD+ + 2 H2O <=> L-erythro-4-Hydroxyglutamate + NADH + H+ (R04444, EC 1.2.1.88). Catalysed by RHH-type transcriptional regulator, proline utilization regulon repressor / proline dehydrogenase / delta 1-pyrroline-5-carboxylate dehydrogenase: SCLO_1013120.
L-erythro-4-Hydroxyglutamate <=> L-1-Pyrroline-3-hydroxy-5-carboxylate. L-1-Pyrroline-3-hydroxy-5-carboxylate + NADP+ + 2 H2O <=> L-erythro-4-Hydroxyglutamate + NADPH + H+ (R04445, EC 1.2.1.88). Catalysed by RHH-type transcriptional regulator, proline utilization regulon repressor / proline dehydrogenase / delta 1-pyrroline-5-carboxylate dehydrogenase: SCLO_1013120.
L-erythro-4-Hydroxyglutamate <=> L-4-Hydroxyglutamate semialdehyde. L-erythro-4-Hydroxyglutamate + NADH + H+ <=> L-4-Hydroxyglutamate semialdehyde + NAD+ + H2O (R05051, EC 1.2.1.88). Catalysed by RHH-type transcriptional regulator, proline utilization regulon repressor / proline dehydrogenase / delta 1-pyrroline-5-carboxylate dehydrogenase: SCLO_1013120.
(4R)-4-Hydroxy-2-oxoglutarate <=> L-erythro-4-Hydroxyglutamate. D-Aspartate + (4R)-4-Hydroxy-2-oxoglutarate <=> Oxaloacetate + L-erythro-4-Hydroxyglutamate (R05053, EC 2.6.1.21). Catalysed by D-alanine transaminase: SCLO_1020100.
Glycine <=> L-Threonine. L-Threonine <=> Glycine + Acetaldehyde (R00751, EC 4.1.2.48). Catalysed by threonine aldolase: SCLO_1019650.
alpha-Aminopropiononitrile <=> Alanine. alpha-Aminopropiononitrile + 2 H2O <=> Alanine + Ammonia (R03542, EC 3.5.5.1). Catalysed by nitrilase: SCLO_1003220.
gamma-Amino-gamma-cyanobutanoate <=> Glutamate. gamma-Amino-gamma-cyanobutanoate + 2 H2O <=> Glutamate + Ammonia (R01887, EC 3.5.5.1). Catalysed by nitrilase: SCLO_1003220.
L-Aspartate <=> D-Aspartate (R00491, EC 5.1.1.13). Catalysed by aspartate racemase: SCLO_1029020.
Acetate <=> Acetyl adenylate. ATP + Acetate <=> Diphosphate + Acetyl adenylate (R00316, EC 6.2.1.1). Catalysed by acetyl-CoA synthetase: SCLO_1019620.
Acetyl adenylate <=> Acetyl-CoA. Acetyl adenylate + CoA <=> AMP + Acetyl-CoA (R00236, EC 6.2.1.1). Catalysed by acetyl-CoA synthetase: SCLO_1019620.
Acetaldehyde <=> Acetate. Acetaldehyde + NAD+ + H2O <=> Acetate + NADH + H+ (R00710, EC 1.2.1.3). Catalysed by aldehyde dehydrogenase (NAD+): SCLO_1005420, SCLO_1006760, SCLO_1015380, hqdC.
Acetaldehyde <=> Acetate. Acetaldehyde + NADP+ + H2O <=> Acetate + NADPH + H+ (R00711, EC 1.2.1.-). Catalysed by aldehyde dehydrogenase: SCLO_2000510.
alpha-D-Ribose 1,2-cyclic phosphate 5-phosphate <=> D-Ribose 1,5-bisphosphate. alpha-D-Ribose 1,2-cyclic phosphate 5-phosphate + H2O <=> D-Ribose 1,5-bisphosphate (R10205, EC 3.1.4.55). Catalysed by phosphoribosyl 1,2-cyclic phosphate phosphodiesterase: SCLO_1007300.
Pyruvate <=> Acetyl-CoA. Pyruvate + CoA + NAD+ <=> Acetyl-CoA + CO2 + NADH + H+ (R00209, EC 1.2.1.104). Catalysed by pyruvate dehydrogenase E1 component subunit alpha: SCLO_1011110; pyruvate dehydrogenase E1 component subunit beta: SCLO_1011100; dihydrolipoyl dehydrogenase: SCLO_1007850, SCLO_1014460; pyruvate dehydrogenase E2 component (dihydrolipoyllysine-residue acetyltransferase): SCLO_1007870.
Pyruvate <=> L-Cysteine. L-Cysteine + H2O <=> Hydrogen sulfide + Pyruvate + Ammonia (R00782, EC 4.4.1.13). Catalysed by cysteine-S-conjugate beta-lyase: SCLO_1030010.
L-Cystine <=> Thiocysteine. L-Cystine + H2O <=> Pyruvate + Ammonia + Thiocysteine (R02408, EC 4.4.1.13). Catalysed by cysteine-S-conjugate beta-lyase: SCLO_1030010.
L-Cysteate <=> 3-Sulfopyruvate. L-Cysteate + 2-Oxoglutarate <=> 3-Sulfopyruvate + L-Glutamate (R02433, EC 2.6.1.1). Catalysed by aspartate aminotransferase: SCLO_1000460, SCLO_1032840.
Pyruvate <=> D-Alanine. D-Alanine + 2-Oxoglutarate <=> Pyruvate + D-Glutamate (R01148, EC 2.6.1.21). Catalysed by D-alanine transaminase: SCLO_1020100.
D-Alanine <=> D-Alanyl-D-alanine. ATP + 2 D-Alanine <=> ADP + Orthophosphate + D-Alanyl-D-alanine (R01150, EC 6.3.2.4). Catalysed by D-alanine-D-alanine ligase: SCLO_1029380.
Pyruvate <=> D-Alanine. D-Amino acid + Pyruvate <=> 2-Oxo acid + D-Alanine (R01344, EC 2.6.1.21). Catalysed by D-alanine transaminase: SCLO_1020100.
Pyruvate <=> Mercaptopyruvate. Mercaptopyruvate + Thioredoxin <=> Hydrogen sulfide + Pyruvate + Thioredoxin disulfide (R03105, EC 2.8.1.2). Catalysed by thiosulfate/3-mercaptopyruvate sulfurtransferase: SCLO_1030000.
3-Sulfinylpyruvate <=> 3-Sulfino-L-alanine. 3-Sulfino-L-alanine + 2-Oxoglutarate <=> 3-Sulfinylpyruvate + L-Glutamate (R02619, EC 2.6.1.1). Catalysed by aspartate aminotransferase: SCLO_1000460, SCLO_1032840.
L-Cysteine + [Enzyme]-cysteine <=> [Enzyme]-S-sulfanylcysteine. [Enzyme]-cysteine + L-Cysteine <=> [Enzyme]-S-sulfanylcysteine + L-Alanine (R07460, EC 2.8.1.7). Catalysed by cysteine desulfurase: SCLO_1006010, SCLO_1006020.
Mercaptopyruvate <=> L-Cysteine. L-Cysteine + 2-Oxoglutarate <=> Mercaptopyruvate + Glutamate (R00896, EC 2.6.1.1). Catalysed by aspartate aminotransferase: SCLO_1000460, SCLO_1032840.
Phosphoenolpyruvate <=> Pyruvate. Nucleoside triphosphate + Pyruvate <=> NDP + Phosphoenolpyruvate (R02320, EC 2.7.1.40). Catalysed by pyruvate kinase: SCLO_1030930.
Phosphoenolpyruvate <=> Enolpyruvoyl-2-diphospho-5'-guanosine. Phosphoenolpyruvate + GTP <=> Enolpyruvoyl-2-diphospho-5'-guanosine + Diphosphate (R12646, EC 2.7.7.105). Catalysed by 2-phospho-L-lactate/phosphoenolpyruvate guanylyltransferase: SCLO_1006410.
Enolpyruvoyl-2-diphospho-5'-guanosine <=> Dehydro coenzyme F420-0. Enolpyruvoyl-2-diphospho-5'-guanosine + 7,8-Didemethyl-8-hydroxy-5-deazariboflavin <=> GMP + Dehydro coenzyme F420-0 (R12648, EC 2.7.8.28). Catalysed by LPPG:FO 2-phospho-L-lactate transferase: SCLO_1006400.
Oxaloacetate <=> L-Aspartate. L-Aspartate + H2O + Oxygen <=> Oxaloacetate + Ammonia + Hydrogen peroxide (R00357, EC 1.4.3.16). Catalysed by L-aspartate oxidase: SCLO_1018410.
Glyoxylate <=> Glycolate. Glycolate + NAD+ <=> Glyoxylate + NADH + H+ (R00717, EC 1.1.1.26). Catalysed by glyoxylate reductase: SCLO_1008280.
2-Oxoglutarate <=> Succinyl-CoA. 2-Oxoglutarate + CoA + NAD+ <=> Succinyl-CoA + CO2 + NADH + H+ (R08549, EC 1.2.1.105). Catalysed by 2-oxoglutarate dehydrogenase E1 component: SCLO_1014480; dihydrolipoyl dehydrogenase: SCLO_1007850, SCLO_1014460; 2-oxoglutarate dehydrogenase E2 component (dihydrolipoamide succinyltransferase): SCLO_1014470.
D-Glutamate <=> D-Glutamine. D-Glutamine + H2O <=> D-Glutamate + Ammonia (R01579, EC 3.5.1.2). Catalysed by phosphoribosylformylglycinamidine synthase subunit PurQ / glutaminase: SCLO_1008090.
Succinate semialdehyde <=> 2,4-Dihydroxyhept-2-enedioate. Succinate semialdehyde + Pyruvate <=> 2,4-Dihydroxyhept-2-enedioate (R01647, EC 4.1.2.52). Catalysed by 4-hydroxy-2-oxoheptanedioate aldolase: SCLO_1000170.
2-Methylpropanoyl-CoA <=> 2-Methylprop-2-enoyl-CoA. 2-Methylpropanoyl-CoA + Acceptor <=> 2-Methylprop-2-enoyl-CoA + Reduced acceptor (R02661, EC 1.3.8.7). Catalysed by acyl-CoA dehydrogenase: SCLO_1000730, SCLO_1005730, SCLO_1006330, SCLO_1016640.
2-Methylprop-2-enoyl-CoA <=> (S)-3-Hydroxyisobutyryl-CoA. 2-Methylprop-2-enoyl-CoA + H2O <=> (S)-3-Hydroxyisobutyryl-CoA (R04224, EC 4.2.1.17). Catalysed by enoyl-CoA hydratase: SCLO_1012530; 3-hydroxyacyl-CoA dehydrogenase / enoyl-CoA hydratase / 3-hydroxybutyryl-CoA epimerase: SCLO_1012600.
(S)-3-Hydroxyisobutyrate <=> (S)-Methylmalonate semialdehyde. (S)-3-Hydroxyisobutyrate + NAD+ <=> (S)-Methylmalonate semialdehyde + NADH + H+ (R05066, EC 1.1.1.31). Catalysed by 3-hydroxyisobutyrate dehydrogenase: SCLO_1010200, SCLO_1031530.
(S)-Methylmalonate semialdehyde <=> Propanoyl-CoA. (S)-Methylmalonate semialdehyde + CoA + NAD+ <=> Propanoyl-CoA + CO2 + NADH + H+ (R00935, EC 1.2.1.27). Catalysed by malonate-semialdehyde dehydrogenase (acetylating) / methylmalonate-semialdehyde dehydrogenase: SCLO_1031500.
(S)-Methylmalonate semialdehyde <=> Methylmalonate. (S)-Methylmalonate semialdehyde + NAD+ + H2O <=> Methylmalonate + NADH + H+ (R03869, EC 1.2.1.3). Catalysed by aldehyde dehydrogenase (NAD+): SCLO_1005420, SCLO_1006760, SCLO_1015380, hqdC.
2-Methylpropanoyl-CoA <=> [Dihydrolipoyllysine-residue (2-methylpropanoyl)transferase] S-(2-methylpropanoyl)dihydrolipoyllysine. 2-Methylpropanoyl-CoA + Enzyme N6-(dihydrolipoyl)lysine <=> CoA + [Dihydrolipoyllysine-residue (2-methylpropanoyl)transferase] S-(2-methylpropanoyl)dihydrolipoyllysine (R02662, EC 2.3.1.168). Catalysed by 2-oxoisovalerate dehydrogenase E2 component (dihydrolipoyl transacylase): SCLO_1013070.
(9Z,12Z,15Z)-Octadecatrienoic acid <=> Phosphatidylcholine. Phosphatidylcholine + H2O <=> 1-Acyl-sn-glycero-3-phosphocholine + (9Z,12Z,15Z)-Octadecatrienoic acid (R07859, EC 3.1.1.4). Catalysed by phospholipase A1/A2: SCLO_1001420, SCLO_1004450, SCLO_6000480.

The pathway described above: Metabolic pathways - Sphingobium cloacae
KEGG pathway sclo01100
